One subsystem of L_lactis_NZ9000 (DriesClose/Validation-PaRMMoSaHN), a genome-scale metabolic model of an organism or community that the file does not name: 7 reactions and 3 genes.

- UDP-glucose <-> UDP-galactose in the cytosol. UDPglucose 4-epimerase (EC 5.1.3.2), encoded by KDHFCO_11600. MetaNetX MNXR105057.
- UTP + D-Galactose 1-phosphate <-> PPi + UDP-galactose in the cytosol. UTP:alpha-D-galactose-1-phosphate uridylyltransferase (EC 2.7.7.64, 2.7.7.10), encoded by KDHFCO_08970. KEGG R00502; MetaNetX MNXR100014.
- UDP-N-acetylglucosamine <-> UDP-N-acetyl-D-galactosamine in the cytosol. UDP-N-acetyl-D-glucosamine 4-epimerase (EC 5.1.3.2), encoded by KDHFCO_11600. KEGG R00418; MetaNetX MNXR105027.
- ATP + Galactose -> H+ + ADP + D-Galactose 1-phosphate in the cytosol. ATP:D-galactose 1-phosphotransferase (EC 2.7.1.6), encoded by KDHFCO_11610. KEGG R01092; MetaNetX MNXR99985.
- dTDPglucose <-> dTDP-galactose in the cytosol. dTDPglucose 4-epimerase (EC 5.1.3.2), encoded by KDHFCO_11600. KEGG R02984; MetaNetX MNXR107867.
- ATP + beta D-Galactose -> H+ + ADP + D-Galactose 1-phosphate in the cytosol. ATP:D-galactose 1-phosphotransferase (EC 2.7.1.6), encoded by KDHFCO_11610.
- ATP + alpha-D-Galactose -> H+ + ADP + D-Galactose 1-phosphate in the cytosol. ATP:D-galactose 1-phosphotransferase (EC 2.7.1.6), encoded by KDHFCO_11610.

Subsystem: D-galactose detoxification